# Citrate cycle (TCA cycle) - Chlamydia muridarum Nigg 2 MCR
KEGG pathway cmn00020
Organism: Chlamydia muridarum Nigg 2 MCR (Prokaryotes > Bacteria > Chlamydiota > Chlamydia)
The steps and any description are KEGG's general ones. This genome's genes are matched to them by orthology.
Class: Metabolism > Carbohydrate metabolism

The citrate cycle (TCA cycle, Krebs cycle) is an important aerobic pathway for the final steps of the oxidation of carbohydrates and fatty acids. The cycle starts with acetyl-CoA, the activated form of acetate, derived from glycolysis and pyruvate oxidation for carbohydrates and from beta oxidation of fatty acids. The two-carbon acetyl group in acetyl-CoA is transferred to the four-carbon compound of oxaloacetate to form the six-carbon compound of citrate. In a series of reactions two carbons in citrate are oxidized to CO2 and the reaction pathway supplies NADH for use in the oxidative phosphorylation and other metabolic processes. The pathway also supplies important precursor metabolites including 2-oxoglutarate. At the end of the cycle the remaining four-carbon part is transformed back to oxaloacetate. According to the genome sequence data, many organisms seem to lack genes for the full cycle, but contain genes for specific segments.

## Citrate cycle, second carbon oxidation, 2-oxoglutarate => oxaloacetate (module M00011, complete in this genome)
1. 2-Oxoglutarate + Enzyme N6-(lipoyl)lysine => [Dihydrolipoyllysine-residue succinyltransferase] S-succinyldihydrolipoyllysine. 2-Oxoglutarate + Thiamin diphosphate <=> 3-Carboxy-1-hydroxypropyl-ThPP + CO2 (R00621, EC 1.2.4.2). Catalysed by 2-oxoglutarate dehydrogenase E1 component: BB17_01740. Then: 3-Carboxy-1-hydroxypropyl-ThPP + Enzyme N6-(lipoyl)lysine <=> [Dihydrolipoyllysine-residue succinyltransferase] S-succinyldihydrolipoyllysine + Thiamin diphosphate (R03316, EC 1.2.4.2). Catalysed by 2-oxoglutarate dehydrogenase E1 component: BB17_01740. Alternatively: 2-Oxoglutarate + Enzyme N6-(lipoyl)lysine <=> [Dihydrolipoyllysine-residue succinyltransferase] S-succinyldihydrolipoyllysine + CO2 (R01700, EC 1.2.4.2). Catalysed by 2-oxoglutarate dehydrogenase E1 component: BB17_01740.
2. [Dihydrolipoyllysine-residue succinyltransferase] S-succinyldihydrolipoyllysine <=> Succinyl-CoA + Enzyme N6-(dihydrolipoyl)lysine. Succinyl-CoA + Enzyme N6-(dihydrolipoyl)lysine <=> CoA + [Dihydrolipoyllysine-residue succinyltransferase] S-succinyldihydrolipoyllysine (R02570, EC 2.3.1.61). Catalysed by 2-oxoglutarate dehydrogenase E2 component (dihydrolipoamide succinyltransferase): BB17_03625, BB17_01745.
3. Enzyme N6-(dihydrolipoyl)lysine <=> Enzyme N6-(lipoyl)lysine. Enzyme N6-(dihydrolipoyl)lysine + NAD+ <=> Enzyme N6-(lipoyl)lysine + NADH + H+ (R07618, EC 1.8.1.4). Catalysed by dihydrolipoyl dehydrogenase: BB17_04540.
4. Succinyl-CoA <=> Succinate. ATP + Succinate + CoA <=> ADP + Orthophosphate + Succinyl-CoA (R00405, EC 6.2.1.5). Catalysed by succinyl-CoA synthetase alpha subunit: BB17_01120; succinyl-CoA synthetase beta subunit: BB17_01115.
5. Succinate <=> Fumarate. Quinone + Succinate <=> Hydroquinone + Fumarate (R02164, EC 1.3.5.1). Catalysed by succinate dehydrogenase flavoprotein subunit: BB17_04725; succinate dehydrogenase iron-sulfur subunit: sdhB (BB17_04720); succinate dehydrogenase cytochrome b subunit: BB17_04730.
6. Fumarate <=> (S)-Malate. (S)-Malate <=> Fumarate + H2O (R01082, EC 4.2.1.2). Catalysed by fumarate hydratase, class II: BB17_01315.
7. (S)-Malate <=> Oxaloacetate. (S)-Malate + NAD+ <=> Oxaloacetate + NADH + H+ (R00342, EC 1.1.1.37). Catalysed by malate dehydrogenase: BB17_03495.

## Pyruvate oxidation, pyruvate => acetyl-CoA (module M00307, complete in this genome)
1. Pyruvate + Thiamin diphosphate => 2-(alpha-Hydroxyethyl)thiamine diphosphate. Pyruvate + Thiamin diphosphate <=> 2-(alpha-Hydroxyethyl)thiamine diphosphate + CO2 (R00014, EC 1.2.4.1). Catalysed by pyruvate dehydrogenase E1 component subunit alpha: BB17_02780; pyruvate dehydrogenase E1 component subunit beta: BB17_02785.
2. 2-(alpha-Hydroxyethyl)thiamine diphosphate + Enzyme N6-(lipoyl)lysine <=> [Dihydrolipoyllysine-residue acetyltransferase] S-acetyldihydrolipoyllysine + Thiamin diphosphate (R03270, EC 1.2.4.1). Catalysed by pyruvate dehydrogenase E1 component subunit alpha: BB17_02780; pyruvate dehydrogenase E1 component subunit beta: BB17_02785.
3. [Dihydrolipoyllysine-residue acetyltransferase] S-acetyldihydrolipoyllysine <=> Acetyl-CoA + Enzyme N6-(dihydrolipoyl)lysine. Acetyl-CoA + Enzyme N6-(dihydrolipoyl)lysine <=> CoA + [Dihydrolipoyllysine-residue acetyltransferase] S-acetyldihydrolipoyllysine (R02569, EC 2.3.1.12). Catalysed by pyruvate dehydrogenase E2 component (dihydrolipoyllysine-residue acetyltransferase): BB17_02790.
Alternative to steps 1-3: Pyruvate => Acetyl-CoA. Pyruvate + CoA + NAD+ <=> Acetyl-CoA + CO2 + NADH + H+ (R00209, EC 1.2.1.104). Catalysed by pyruvate dehydrogenase E1 component subunit alpha: BB17_02780; pyruvate dehydrogenase E1 component subunit beta: BB17_02785; dihydrolipoyl dehydrogenase: BB17_04540; pyruvate dehydrogenase E2 component (dihydrolipoyllysine-residue acetyltransferase): BB17_02790.
4. Enzyme N6-(dihydrolipoyl)lysine <=> Enzyme N6-(lipoyl)lysine. Reaction R07618 (BB17_04540), as in step 3 of module M00011.

## Further reactions
Oxaloacetate => Phosphoenolpyruvate. GTP + Oxaloacetate <=> GDP + Phosphoenolpyruvate + CO2 (R00431, EC 4.1.1.32). Catalysed by phosphoenolpyruvate carboxykinase (GTP): BB17_00460.
Oxaloacetate => Phosphoenolpyruvate. ITP + Oxaloacetate <=> IDP + Phosphoenolpyruvate + CO2 (R00726, EC 4.1.1.32). Catalysed by phosphoenolpyruvate carboxykinase (GTP): BB17_00460.

## Compounds on the reference map, across all species
Pyruvate; Acetyl-CoA; 2-Oxoglutarate; Oxaloacetate; Succinate; Thiamin diphosphate; Phosphoenolpyruvate; Succinyl-CoA; Fumarate; (S)-Malate; Citrate; Isocitrate; cis-Aconitate; 2-(alpha-Hydroxyethyl)thiamine diphosphate; Oxalosuccinate; 3-Carboxy-1-hydroxypropyl-ThPP; Enzyme N6-(lipoyl)lysine; Enzyme N6-(dihydrolipoyl)lysine; [Dihydrolipoyllysine-residue succinyltransferase] S-succinyldihydrolipoyllysine; [Dihydrolipoyllysine-residue acetyltransferase] S-acetyldihydrolipoyllysine

## Modules complete in this genome
Citrate cycle, second carbon oxidation, 2-oxoglutarate => oxaloacetate (M00011)
Pyruvate oxidation, pyruvate => acetyl-CoA (M00307)

## Related pathways
Glycolysis / Gluconeogenesis; Fatty acid biosynthesis; Oxidative phosphorylation; Alanine, aspartate and glutamate metabolism; Valine, leucine and isoleucine degradation; D-Amino acid metabolism; Glyoxylate and dicarboxylate metabolism
